One subsystem of ECOR71_model (tsuruubi/ECORMA), a genome-scale metabolic model of an organism or community that the file does not name: 8 reactions and 10 genes.
The model file names no subsystems; reactions are grouped by the subsystem or pathway that their identifiers have in BiGG, VMH, KEGG or MetaCyc, so a group may be only a fragment of its pathway.

1. Glycolaldehyde dehydrogenase, EC 1.2.1.21
   Glycolaldehyde + H2O + Nicotinamide adenine dinucleotide -> Glycolate + 2 H+ + Nicotinamide adenine dinucleotide - reduced  (cytosol)
   Genes: ECOR71_cds_1851

2. Aminomethyltransferase, EC 2.1.2.10
   5-Formyltetrahydrofolate + H+ -> H2O + 5,10-Methenyltetrahydrofolate  (cytosol)
   Genes: ECOR71_cds_0222

3. Methenyltetrahydrofolate cyclohydrolase, EC 1.5.1.15, 3.5.4.9
   H2O + 5,10-Methenyltetrahydrofolate <-> 10-Formyltetrahydrofolate + H+  (cytosol)
   Genes: ECOR71_cds_2417

4. Formyltetrahydrofolate deformylase, EC 3.5.1.10
   10-Formyltetrahydrofolate + H2O -> Formate + H+ + 5,6,7,8-Tetrahydrofolate  (cytosol)
   Genes: ECOR71_cds_3149

5. Glycine Cleavage System, EC 1.4.4.2, 1.8.1.4, 2.1.2.10
   Glycine + Nicotinamide adenine dinucleotide + 5,6,7,8-Tetrahydrofolate -> CO2 + 5,10-Methylenetetrahydrofolate + Nicotinamide adenine dinucleotide - reduced + Ammonium  (cytosol)
   Genes: ECOR71_cds_0445 or (ECOR71_cds_0231 and ECOR71_cds_0445) or (ECOR71_cds_0229 and ECOR71_cds_0230 and ECOR71_cds_0231 and ECOR71_cds_0445)

6. Methylenetetrahydrofolate dehydrogenase (NADP), EC 1.5.1.5
   5,10-Methylenetetrahydrofolate + Nicotinamide adenine dinucleotide phosphate <-> 5,10-Methenyltetrahydrofolate + Nicotinamide adenine dinucleotide phosphate - reduced  (cytosol)
   Genes: ECOR71_cds_2417

7. Tetrahydrofolate aminomethyltransferase, EC 2.1.2.10
   H2O + 5,10-Methenyltetrahydrofolate -> 5-Formyltetrahydrofolate + H+  (cytosol)
   Genes: ECOR71_cds_1447

8. 5,10-methylenetetrahydrofolate reductase (NADH), EC 1.5.1.20
   2 H+ + 5,10-Methylenetetrahydrofolate + Nicotinamide adenine dinucleotide - reduced -> 5-Methyltetrahydrofolate + Nicotinamide adenine dinucleotide  (cytosol)
   Genes: ECOR71_cds_3832

Subsystem: Folate Metabolism